putrescine degradation I in an organism or community that the file does not name
Subsystem of Faecimonas_sp017886705_corn_gapFilled_adapted (ParkinsonLab/Chicken_microbiome), a genome-scale metabolic model of an organism or community that the file does not name. It holds 3 reactions and 1 gene.

- 2 H+ + NADH + beta-Alanine <=> H2O + NAD + 3-Aminopropanal in the cytosol. 3-aminopropanal:NAD+ oxidoreductase (EC 1.2.1.19, 1.5.1.35), encoded by k141_131_7988_9412.
- H2O + NAD + 4-Aminobutanal => 2 H+ + NADH + GABA in the cytosol. 4-aminobutanal:NAD+ 1-oxidoreductase (EC 1.2.1.19, 1.5.1.35), encoded by k141_131_7988_9412.
- 2 H2O + NAD + 1-Pyrroline => 2 H+ + NADH + GABA in the cytosol. 1-pyrroline dehydrogenase (EC 1.2.1.19, 1.5.1.35), encoded by k141_131_7988_9412.